Cardiolipin Biosynthesis CL(18:1(9Z)/18:4(6Z,9Z,12Z,15Z)/14:0/18:1(9Z)) (SMP0292390)

Organism: Mus musculus
Category: Metabolite Pathway / Metabolic

Summary:
Cardiolipin (CL) is an important component of the inner mitochondrial membrane where it constitutes about 20% of the total lipid composition. It is essential for the optimal function of numerous enzymes that are involved in mitochondrial energy metabolism (Wikipedia). Cardiolipin biosynthesis occurs mainly in the mitochondria, but there also exists an alternative synthesis route for CDP-diacylglycerol that takes place in the endoplasmic reticulum. This second route may supplement this pathway. All membrane-localized enzymes are coloured dark green in the image. First, dihydroxyacetone phosphate (or glycerone phosphate) from glycolysis is used by the cytosolic enzyme glycerol-3-phosphate dehydrogenase [NAD(+)] to synthesize sn-glycerol 3-phosphate. Second, the mitochondrial outer membrane enzyme glycerol-3-phosphate acyltransferase esterifies an acyl-group to the sn-1 position of sn-glycerol 3-phosphate to form 1-acyl-sn-glycerol 3-phosphate (lysophosphatidic acid or LPA). Third, the enzyme 1-acyl-sn-glycerol-3-phosphate acyltransferase converts LPA into phosphatidic acid (PA or 1,2-diacyl-sn-glycerol 3-phosphate) by esterifying an acyl-group to the sn-2 position of the glycerol backbone. PA is then transferred to the inner mitochondrial membrane to continue cardiolipin synthesis. Fourth, magnesium-dependent phosphatidate cytidylyltransferase catalyzes the conversion of PA into CDP-diacylglycerol. Fifth, CDP-diacylglycerol--glycerol-3-phosphate 3-phosphatidyltransferase synthesizes phosphatidylglycerophosphate (PGP). Sixth, phosphatidylglycerophosphatase and protein-tyrosine phosphatase dephosphorylates PGP to form phosphatidylglycerol (PG). Last, cardiolipin synthase catalyzes the synthesis of cardiolipin by transferring a phosphatidyl group from a second CDP-diacylglycerol to PG. It requires a divalent metal cation cofactor.

Reactions among these elements:
1. Dihydroxyacetone phosphate + NADH => Glycerol 3-phosphate + NAD; catalysed by Glycerol-3-phosphate dehydrogenase [NAD(+)], cytoplasmic (Gpd1)
2. Oleoyl-CoA + Glycerol 3-phosphate => Coenzyme A + LysoPA(18:1(9Z)/0:0); catalysed by Glycerol-3-phosphate acyltransferase (Gpam), glycerol-3-phosphate acyltransferase
3. LysoPA(18:1(9Z)/0:0) + Stearidonoyl-CoA => Coenzyme A + PA(18:1(9Z)/18:4(6Z,9Z,12Z,15Z)); catalysed by 1-Acyl-sn-glycerol-3-phosphate acyltransferase epsilon

Proteins:
Glycerol-3-phosphate dehydrogenase [NAD(+)], cytoplasmic (Gpd1, P13707); Glycerol-3-phosphate dehydrogenase [NAD(+)], cytoplasmic (Gpd1, Q5DTS5); 1-Acyl-sn-glycerol-3-phosphate acyltransferase epsilon (Agpat5, Q9D1E8); 1-acyl-sn-glycerol-3-phosphate acyltransferase epsilon (Agpat5, Q8CGN6); Phosphatidate cytidylyltransferase 2 (Cds2, Q99L43); Phosphatidate cytidylyltransferase 2 (Cds2, Q6NSU1); CDP-diacylglycerol--glycerol-3-phosphate 3-phosphatidyltransferase, mitochondrial (Pgs1, Q8BHF7); CDP-diacylglycerol--glycerol-3-phosphate 3-phosphatidyltransferase, mitochondrial (Pgs1, Q8R4R7); Phosphatidylglycerophosphatase and protein-tyrosine phosphatase 1 (Ptpmt1, Q66GT5); Phosphatidylglycerophosphatase and protein-tyrosine phosphatase 1 (Ptpmt1, Q9D622); Glycerol-3-phosphate acyltransferase; Cardiolipin synthase

Genes in the diagram:
Gpam, Crls1

Metabolites:
CDP-DG(14:0/18:1(9Z)); Coenzyme A; Cytidine monophosphate; Cytidine triphosphate; Dihydroxyacetone phosphate; Glycerol 3-phosphate; Hydrogen Ion; LysoPA(18:1(9Z)/0:0); NAD; NADH; Oleoyl-CoA; PA(18:1(9Z)/18:4(6Z,9Z,12Z,15Z)); PG(16:0/16:0); Phosphate; Pyrophosphate; Stearidonoyl-CoA; Water

References:
PMID 3027100, PMID 3755721, PMID 3015943, PMID 1721057, PMID 16682971, PMID 16141072